Pyrimidine metabolism in Lactobacillus jensenii
Subsystem of KBase model GCF_001936235.1, a genome-scale metabolic model of Lactobacillus jensenii. It holds 49 reactions and 24 genes.
The model file names no subsystems; reactions are grouped by the subsystem or pathway that their identifiers have in BiGG, VMH, KEGG or MetaCyc, so a group may be only a fragment of its pathway.

1. ATP:CMP phosphotransferase (rxn00364_c0), EC 2.7.4.14, 2.7.4.25
   ATP + CMP + H+ ⇌ ADP + CDP  (cytosol)
   Genes: cmk

2. ATP:CDP phosphotransferase (rxn00409_c0), EC 2.7.4.6
   ATP + CDP ⇌ ADP + CTP  (cytosol)
   Genes: ndk

3. 2'-Deoxyuridine 5'-triphosphate:oxydized-thioredoxin 2'-oxidoreductase (rxn05235_c0), EC 1.17.4.2
   CTP + trdrd → H2O + dCTP + trdox  (cytosol)
   Genes: nrdD

4. ATP:dCDP phosphotransferase (rxn01673_c0), EC 2.7.4.6
   ATP + dCDP ⇌ ADP + dCTP  (cytosol)
   Genes: ndk

5. dCTP:cytidine 5'-phosphotransferase (rxn01705_c0), EC 2.7.1.48
   dCTP + Cytidine ⇌ CMP + H+ + dCDP  (cytosol)
   Genes: udk

6. ATP:dCMP phosphotransferase (rxn01219_c0), EC 2.7.4.14, 2.7.4.25
   ATP + H+ + dCMP ⇌ ADP + dCDP  (cytosol)
   Genes: cmk

7. dCTP:uridine 5'-phosphotransferase (rxn01674_c0), EC 2.7.1.48
   Uridine + dCTP ⇌ H+ + UMP + dCDP  (cytosol)
   Genes: udk

8. dATP:uridine 5'-phosphotransferase (rxn01129_c0), EC 2.7.1.48
   dATP + Uridine ⇌ H+ + UMP + dADP  (cytosol)
   Genes: udk

9. dTTP:uridine 5'-phosphotransferase (rxn01516_c0), EC 2.7.1.48
   Uridine + TTP ⇌ H+ + UMP + dTDP  (cytosol)
   Genes: udk

10. UTP:uridine 5'-phosphotransferase (rxn00712_c0), EC 2.7.1.48
   UTP + Uridine ⇌ UDP + H+ + UMP  (cytosol)
   Genes: udk

11. dGTP:uridine 5'-phosphotransferase (rxn01370_c0), EC 2.7.1.48
   dGTP + Uridine ⇌ H+ + UMP + dGDP  (cytosol)
   Genes: udk

12. GTP:uridine 5'-phosphotransferase (rxn00713_c0), EC 2.7.1.48
   GTP + Uridine ⇌ GDP + H+ + UMP  (cytosol)
   Genes: udk

13. ATP:uridine 5'-phosphotransferase (rxn00709_c0), EC 2.7.1.48
   ATP + Uridine ⇌ ADP + H+ + UMP  (cytosol)
   Genes: udk

14. dUTP:uridine 5'-phosphotransferase (rxn01679_c0), EC 2.7.1.48
   Uridine + dUTP ⇌ H+ + UMP + dUDP  (cytosol)
   Genes: udk

15. ITP:uridine 5'-phosphotransferase (rxn00715_c0), EC 2.7.1.48
   ITP + Uridine ⇌ H+ + IDP + UMP  (cytosol)
   Genes: udk

16. ITP:cytidine 5'-phosphotransferase (rxn00707_c0), EC 2.7.1.48
   ITP + Cytidine ⇌ CMP + H+ + IDP  (cytosol)
   Genes: cmk

17. dUTP:cytidine 5'-phosphotransferase (rxn01706_c0), EC 2.7.1.48
   dUTP + Cytidine ⇌ CMP + H+ + dUDP  (cytosol)
   Genes: udk

18. ATP:dUDP phosphotransferase (rxn01678_c0), EC 2.7.4.6
   ATP + dUDP ⇌ ADP + dUTP  (cytosol)
   Genes: ndk

19. dUTP nucleotidohydrolase (rxn01519_c0), EC 3.6.1.19, 3.6.1.23
   H2O + dUTP → PPi + 2 H+ + dUMP  (cytosol)
   Genes: BUE77_RS02110

20. ATP:deoxyuridine 5'-phosphotransferase (rxn01518_c0), EC 2.7.1.21
   ATP + Deoxyuridine ⇌ ADP + H+ + dUMP  (cytosol)
   Genes: BUE77_RS06095

21. 5,10-Methylenetetrahydrofolate:dUMP C-methyltransferase (rxn01520_c0), EC 2.1.1.45
   5-10-Methylenetetrahydrofolate + dUMP → dTMP + Dihydrofolate  (cytosol)
   Genes: BUE77_RS04115

22. ATP:thymidine 5'-phosphotransferase (rxn01143_c0), EC 2.7.1.21
   ATP + Thymidine ⇌ ADP + H+ + dTMP  (cytosol)
   Genes: BUE77_RS06095

23. ATP:dTMP phosphotransferase (rxn01513_c0), EC 2.7.4.12, 2.7.4.13, 2.7.4.9
   ATP + H+ + dTMP ⇌ ADP + dTDP  (cytosol)
   Genes: tmk

24. dTTP:cytidine 5'-phosphotransferase (rxn01515_c0), EC 2.7.1.48
   TTP + Cytidine ⇌ CMP + H+ + dTDP  (cytosol)
   Genes: udk

25. ATP:dTDP phosphotransferase (rxn01512_c0), EC 2.7.4.6
   ATP + dTDP ⇌ ADP + TTP  (cytosol)
   Genes: ndk

26. dGTP:cytidine 5'-phosphotransferase (rxn01510_c0), EC 2.7.1.48
   dGTP + Cytidine ⇌ CMP + H+ + dGDP  (cytosol)
   Genes: udk

27. dATP:cytidine 5'-phosphotransferase (rxn01128_c0), EC 2.7.1.48
   dATP + Cytidine ⇌ CMP + H+ + dADP  (cytosol)
   Genes: udk

28. NADPH:oxidized-thioredoxin oxidoreductase (rxn05289_c0), EC 1.6.4.5, 1.8.1.9
   NADPH + H+ + trdox ⇌ NADP + trdrd  (cytosol)
   Genes: BUE77_RS02480 and trxB

29. 2'-Deoxyuridine 5'-triphosphate:oxydized-thioredoxin 2'-oxidoreductase (rxn05236_c0), EC 1.17.4.2
   UTP + trdrd → H2O + dUTP + trdox  (cytosol)
   Genes: nrdD

30. UTP:ammonia ligase(ADP-forming) (rxn00410_c0), EC 6.3.4.2
   ATP + NH3 + UTP ⇌ ADP + Phosphate + CTP + 2 H+  (cytosol)
   Genes: BUE77_RS01540

31. dCMP aminohydrolase (rxn01217_c0), EC 3.5.4.12
   H2O + H+ + dCMP → NH3 + dUMP  (cytosol)
   Genes: BUE77_RS01460

32. GTP:cytidine 5'-phosphotransferase (rxn00369_c0), EC 2.7.1.-, 2.7.1.48
   GTP + Cytidine ⇌ GDP + CMP + H+  (cytosol)
   Genes: udk

33. 2',3'-Cyclic CMP 3'-nucleotidohydrolase (rxn02762_c0), EC 3.1.4.16
   H2O + 2',3'-Cyclic CMP → H+ + 3'-CMP  (cytosol)
   Genes: BUE77_RS05545

34. 2',3'-Cyclic UMP 3'-nucleotidohydrolase (rxn02522_c0), EC 3.1.4.16
   H2O + 2',3'-Cyclic UMP → H+ + 3'-UMP  (cytosol)
   Genes: BUE77_RS05545

35. hydrogen-carbonate:L-glutamine amido-ligase (ADP-forming, carbamate-phosphorylating) (rxn00414_c0), EC 6.3.5.5
   H2O + 2 ATP + L-Glutamine + H2CO3 → 2 ADP + Phosphate + L-Glutamate + 2 H+ + Carbamoylphosphate  (cytosol)
   Genes: BUE77_RS05010 and BUE77_RS05005

36. Carbamoyl-phosphate:L-aspartate carbamoyltransferase (rxn01018_c0), EC 2.1.3.2
   L-Aspartate + Carbamoylphosphate → Phosphate + H+ + N-Carbamoyl-L-aspartate  (cytosol)

37. (S)-Dihydroorotate amidohydrolase (rxn01465_c0), EC 3.5.2.3
   H+ + N-Carbamoyl-L-aspartate → H2O + S-Dihydroorotate  (cytosol)

38. (S)-dihydroorotate:NAD+ oxidoreductase (rxn01361_c0), EC 1.3.1.14, 1.3.3.2
   NAD + S-Dihydroorotate → NADH + H+ + Orotate  (cytosol)

39. Orotidine-5'-phosphate:diphosphate phospho-alpha-D-ribosyl-transferase (rxn01362_c0), EC 2.4.2.10
   PRPP + Orotate → PPi + H+ + Orotidylic acid  (cytosol)

40. orotidine-5'-phosphate carboxy-lyase (UMP-forming) (rxn00710_c0), EC 4.1.1.23
   H+ + Orotidylic acid → CO2 + UMP  (cytosol)

41. ATP:cytidine 5'-phosphotransferase (rxn00365_c0), EC 2.7.1.-, 2.7.1.213, 2.7.1.48
   ATP + Cytidine ⇌ ADP + CMP + H+  (cytosol)
   Genes: udk

42. Deoxycytidine aminohydrolase (rxn01800_c0), EC 3.5.4.14, 3.5.4.5
   H2O + H+ + Deoxycytidine → NH3 + Deoxyuridine  (cytosol)
   Genes: cdd

43. Cytidine aminohydrolase (rxn01368_c0), EC 3.5.4.5
   H2O + H+ + Cytidine ⇌ NH3 + Uridine  (cytosol)
   Genes: cdd

44. Uridine:phosphate alpha-D-ribosyltransferase (rxn01366_c0), EC 2.4.2.2, 2.4.2.3
   Phosphate + Uridine ⇌ Uracil + Ribose 1-phosphate  (cytosol)
   Genes: BUE77_RS06245

45. uracil hydro-lyase (adding D-ribose 5-phosphate;pseudouridine-5'-phosphate-forming) (rxn00776_c0), EC 3.2.-.-, 4.2.1.70
   Uracil + ribose-5-phosphate → H2O + Pseudouridine 5'-phosphate  (cytosol)
   Genes: (truB and truA) or (BUE77_RS05945 and BUE77_RS05015 and BUE77_RS03080 and BUE77_RS05485)

46. UMP:diphosphate phospho-alpha-D-ribosyltransferase (rxn00711_c0), EC 2.4.2.9
   Uracil + PRPP → PPi + H+ + UMP  (cytosol)
   Genes: upp

47. ATP:UDP phosphotransferase (rxn00117_c0), EC 2.7.4.6
   ATP + UDP ⇌ ADP + UTP  (cytosol)
   Genes: ndk

48. UTP:L-glutamine amido-ligase (ADP-forming) (rxn00412_c0), EC 6.3.4.2
   H2O + ATP + L-Glutamine + UTP → ADP + Phosphate + L-Glutamate + CTP + 2 H+  (cytosol)
   Genes: BUE77_RS01540

49. UTP:cytidine 5'-phosphotransferase (rxn00368_c0), EC 2.7.1.48
   UTP + Cytidine ⇌ UDP + CMP + H+  (cytosol)
   Genes: udk